Unassigned in Escherichia coli p0305293 15
Subsystem of AGORA2 Escherichia coli p0305293 15, a genome-scale metabolic model of Escherichia coli p0305293 15, version 2.01. It holds 5 reactions and 3 genes.

1. Propanoate:CoA ligase (AMP-forming) irreversible
   ATP + H+ + Propionate => Propinol adenylate + Diphosphate  (cytosol)
   Genes: ECP030529315_RS22500

2. Propinol Adenylate:Coa Ligase (AMP-Forming) Ec:6.2.1.17 Ec:6.2.1.1
   Propinol adenylate + CoA <=> AMP + H+ + Propanoyl-CoA  (cytosol)
   Genes: ECP030529315_RS22500

3. ATP:(R)-Glycerate 3-Phosphotransferase Ec:2.7.1.31
   ATP + D-glycerate => 3-Phospho-D-glycerate + ADP + H+  (cytosol)
   Genes: ECP030529315_RS02465

4. Isocitrate:NADP+ Oxidoreductase (Decarboxylating) Ec:1.1.1.42
   Isocitrate + NADP+ <=> oxalatosuccinate(3-) + H+ + NADPH  (cytosol)
   Genes: ECP030529315_RS06185

5. Oxalosuccinate:NADP+ Oxidoreductase (Decarboxylating) Ec:1.1.1.42
   oxalatosuccinate(3-) + H+ => 2-Oxoglutarate + CO2  (cytosol)
   Genes: ECP030529315_RS06185